Alanine and Aspartate Metabolism in Bifidobacterium breve DSM 20213 JCM 1192
Subsystem of EMBL GEMs Bifidobacterium breve DSM 20213 JCM 1192, a genome-scale metabolic model of Bifidobacterium breve DSM 20213 JCM 1192. It holds 6 reactions and 8 genes.
The model file names no subsystems; reactions are grouped by the subsystem or pathway that their identifiers have in BiGG, VMH, KEGG or MetaCyc, so a group may be only a fragment of its pathway.

1. Alanine racemase, EC 5.1.1.1
   L-Alanine <-> D-Alanine  (cytosol)
   Genes: alr

2. L-alanine transaminase, EC 2.6.1.2
   2-Oxoglutarate + L-Alanine <-> L-Glutamate + Pyruvate  (cytosol)
   Genes: dapC or BBBR_RS07585 or WP_080543813.1

3. Aspartate transaminase, EC 2.6.1.1
   2-Oxoglutarate + L-Aspartate <-> L-Glutamate + Oxaloacetate  (cytosol)
   Genes: BBBR_RS07585 or BBBR_RS08850 or WP_080543813.1

4. Aspartate semialdehyde dehydrogenase  irreversible, EC 1.2.1.11
   4-Phospho-L-aspartate + H+ + NADPH -> L-Aspartate 4-semialdehyde + NADP+ + Phosphate  (cytosol)
   Genes: asd

5. Asparagine synthase (glutamine-hydrolysing), EC 6.3.5.4
   L-Aspartate + ATP + L-Glutamine + H2O -> AMP + L-Asparagine + L-Glutamate + H+ + Diphosphate  (cytosol)
   Genes: purF

6. L-aspartase, EC 4.3.1.1
   L-Aspartate -> Fumarate + Ammonium  (cytosol)
   Genes: BBBR_RS01470

Genes: alr, dapC, BBBR_RS07585, WP_080543813.1, asd, purF, BBBR_RS01470, BBBR_RS08850